One subsystem of SRR9206125.asm1 (Gibbons-Lab/2021_microbiome_course_data), a genome-scale metabolic model of an organism or community that the file does not name: 4 reactions and 2 genes.
The model file names no subsystems; reactions are grouped by the subsystem or pathway that their identifiers have in BiGG, VMH, KEGG or MetaCyc, so a group may be only a fragment of its pathway.

1. Cadmium  Cd2  transport out via proton antiport  cytosolexternal
   Cadmium [cytosol] + H+ [periplasm] → Cadmium [extracellular space] + H+ [cytosol]
   Genes: k141_70_54

2. Cadmium  Cd2  transport out via proton antiport  periplasmexternal
   Cadmium [periplasm] + H+ [periplasm] → Cadmium [extracellular space] + H+ [cytosol]
   Genes: k141_70_54

3. Zinc  Zn2  transport out via proton antiport  cytosolexternal
   H+ [periplasm] + Zinc [cytosol] → H+ [cytosol] + Zinc [extracellular space]
   Genes: k141_62_103 or k141_70_54

4. Zinc  Zn2  transport out via proton antiport  periplasmexternal
   H+ [periplasm] + Zinc [periplasm] → H+ [cytosol] + Zinc [extracellular space]
   Genes: k141_62_103 or k141_70_54

Genes: k141_70_54, k141_62_103

Subsystem: Heavy Metal Tolerance